One subsystem of AGORA2 Bifidobacterium longum subsp longum F8, a genome-scale metabolic model of Bifidobacterium longum subsp longum F8, version 2.01: 23 reactions and 21 genes.

- Aldophosphamide + proton + Nicotinamide adenine dinucleotide - reduced ⇌ Alcophosphamide + Nicotinamide adenine dinucleotide in the cytosol. alcophosphamide:NAD+ oxidoreductase, encoded by BIL_RS02145 or WP_007052607.1.
- Water + Nicotinamide adenine dinucleotide + o-Formylbenzoic acid ⇌ 2 proton + Nicotinamide adenine dinucleotide - reduced + Phthalate in the cytosol. 2-carboxybenzaldehyde dehydrogenase, encoded by WP_007051614.1 or BIL_RS08860.
- Cyclohexylamine + Water + O2 → Cyclohexanone + Hydrogen peroxide + Ammonium in the cytosol. Cyclohexylamine:oxygen oxidoreductase (deaminating), encoded by WP_015512139.1 or BIL_RS03630.
- cis-3-Chloro-2-propene-1-ol + Nicotinamide adenine dinucleotide ⇌ cis-3-Chloroallyl aldehyde + proton + Nicotinamide adenine dinucleotide - reduced in the cytosol. cis-3-Chloro-2-propene-1-ol:NAD+ oxidoreductase, encoded by BIL_RS02145 or WP_007052607.1.
- Dichloromethane + Water ⇌ 2 Hydrochloric Acid + formaldehyde in the cytosol. Dichloromethane chloride-lyase (chloride-hydrolysing), encoded by BIL_RS07755 or BIL_RS09320 or WP_007054770.1.
- formaldehyde + Mycothiol + Nicotinamide adenine dinucleotide ⇌ proton + Nicotinamide adenine dinucleotide - reduced + S-Formylmycothiol in the cytosol. formaldehyde:NAD+ oxidoreductase (mycothiol-formylating), encoded by WP_007051614.1 or BIL_RS08860.
- 5-Deoxy-5-fluorocytidine + Water + proton ⇌ 5-Deoxy-5-fluorouridine + Ammonium in the cytosol. 5-deoxy-5-fluorocytidine aminohydrolase, encoded by BIL_RS06020.
- 2,6-Dioxo-6-phenylhexanoate + Nicotinamide adenine dinucleotide phosphate ⇌ 2,6-Dioxo-6-phenylhexa-3-enoate + proton + Nicotinamide adenine dinucleotide phosphate - reduced in the cytosol. 2,6-dioxo-6-phenylhexanoate:NADP+ delta2-oxidoreductase, encoded by BIL_RS03665.
- 5-Fluorouracil + proton + 5-Phospho-alpha-D-ribose 1-diphosphate ⇌ 5-Fluorouridine monophosphate + Diphosphate in the cytosol. 5-fluorouridine monophosphate:diphosphate phospho-alpha-D-ribosyl-transferase, encoded by BIL_RS06690 or WP_007051228.1.
- ATP + Guanidinoethyl methyl phosphate ⇌ ADP + proton + N-Phosphoguanidinoethyl methyl phosphate in the cytosol. ATP:guanidinoethyyl-methyl-phosphate phosphotransferase, encoded by WP_007057221.1 or BIL_RS02700.
- Water + 2-(2-Hydroxyphenyl)benzenesulfinate ⇌ 2-Hydroxybiphenyl + proton + Sulfite in the cytosol. 2-hydroxybiphenyl-2-sulfinate sulfohydrolase, encoded by BIL_RS09980 or BIL_RS09705.
- Chloral Hydrate + proton + Nicotinamide adenine dinucleotide - reduced → Trichloroethanol + Water + Nicotinamide adenine dinucleotide in the cytosol. Trichloroethanol:NAD+ Oxidoreductase (EC 1.1.1.1), encoded by WP_007052607.1 or BIL_RS02145.
- 2-Hydroxy-4-hydroxymethyl-benzaldehyde + Water + Nicotinamide adenine dinucleotide ⇌ 4-Hydroxymethylsalicylate + 2 proton + Nicotinamide adenine dinucleotide - reduced in the cytosol. 4-Hydroxymethylsalicylaldehyde: NAD+ Oxidoreductase, encoded by WP_007051614.1 or BIL_RS08860.
- 1-Hydroxy-2-naphthaldehyde + Water + Nicotinamide adenine dinucleotide ⇌ 1-Hydroxy-2-naphthoate + 2 proton + Nicotinamide adenine dinucleotide - reduced in the cytosol. 1-Hydroxy-2-naphthaldehyde: NAD+ Oxidoreductase, encoded by WP_007051614.1 or BIL_RS08860.
- 4-Hydroxy-5-phenyltetrahydro-1,3-oxazin-2-one + Nicotinamide adenine dinucleotide ⇌ 5-Phenyl-1,3-oxazinane-2,4-dione + proton + Nicotinamide adenine dinucleotide - reduced in the cytosol. 4-hydroxy-5-phenyltetrahydro-1,3-oxazin-2-one:NAD+ oxidoreductase, encoded by BIL_RS02145 or WP_007052607.1.
- ATP + Deoxy-5-methylcytidylate ⇌ 5-Methyldeoxycytidine diphosphate + ADP in the cytosol. ATP:5-methyldeoxycytidine-5-phosphate phosphotransferase, encoded by WP_007052755.1.
- Water + 2-Hydroxy-3-methylbenzaldehyde + Nicotinamide adenine dinucleotide ⇌ 3-Methylsalicylate + 2 proton + Nicotinamide adenine dinucleotide - reduced in the cytosol. 3-Methylsalicylaldehyde: NAD+ Oxidoreductase, encoded by WP_007051614.1 or BIL_RS08860.
- 1-Naphthaldehyde + Water + Nicotinamide adenine dinucleotide ⇌ alpha-Naphthoic acid + 2 proton + Nicotinamide adenine dinucleotide - reduced in the cytosol. 1-Naphthaldehyde: NAD+ Oxidoreductase, encoded by WP_007051614.1 or BIL_RS08860.
- 2-Naphthaldehyde + Water + Nicotinamide adenine dinucleotide ⇌ beta-Naphthoic acid + 2 proton + Nicotinamide adenine dinucleotide - reduced in the cytosol. 2-Naphthaldehyde: NAD+ Oxidoreductase, encoded by WP_007051614.1 or BIL_RS08860.
- 2-Phenyl-1,3-propanediol monocarbamate + Nicotinamide adenine dinucleotide ⇌ 3-Carbamoyl-2-phenylpropionaldehyde + proton + Nicotinamide adenine dinucleotide - reduced in the cytosol. 2-phenyl-1,3-propanediol monocarbamate:NAD+ oxidoreductase, encoded by WP_007052607.1 or BIL_RS02145.
- Nicotinamide adenine dinucleotide + trans-3-Chloro-2-propene-1-ol ⇌ proton + Nicotinamide adenine dinucleotide - reduced + trans-3-Chloroallyl aldehyde in the cytosol. trans-3-Chloro-2-propene-1-ol:NAD+ oxidoreductase, encoded by BIL_RS02145 or WP_007052607.1.
- 6-Thioinosine 5-monophosphate + Water + Nicotinamide adenine dinucleotide ⇌ 6-Thioxanthine 5-monophosphate + proton + Nicotinamide adenine dinucleotide - reduced in the cytosol. 6-thioinosine 5-monophosphate:NAD+ oxidoreductase, encoded by WP_007052449.1.
- ATP + Viomycin ⇌ ADP + proton + O-Phosphoviomycin in the cytosol. ATP:viomycin O-phosphotransferase, encoded by WP_007051624.1 or WP_007053825.1.

Genes: BIL_RS02145, WP_007052607.1, WP_007051614.1, BIL_RS08860, WP_015512139.1, BIL_RS03630, BIL_RS07755, BIL_RS09320, WP_007054770.1, BIL_RS06020, BIL_RS03665, BIL_RS06690, WP_007051228.1, WP_007057221.1, BIL_RS02700, BIL_RS09980, BIL_RS09705, WP_007052755.1, WP_007052449.1, WP_007051624.1, WP_007053825.1

Subsystem: Xenobiotics metabolism